Cardiolipin Biosynthesis CL(18:1(11Z)/22:5(4Z,7Z,10Z,13Z,16Z)/20:4(5Z,8Z,11Z,14Z)/20:4(5Z,8Z,11Z,14Z)) (SMP0028777, PW029654)

Organism: Homo sapiens
Category: Metabolic

Description:
Cardiolipin (CL) is an important component of the inner mitochondrial membrane where it constitutes about 20% of the total lipid composition. It is essential for the optimal function of numerous enzymes that are involved in mitochondrial energy metabolism. (Wikipedia) Cardiolipin biosynthesis occurs mainly in the mitochondria, but there also exists an alternative synthesis route for CDP-diacylglycerol that takes place in the endoplasmic reticulum. This second route may supplement this pathway. All membrane-localized enzymes are coloured dark green in the image. First, dihydroxyacetone phosphate (or glycerone phosphate) from glycolysis is used by the cytosolic enzyme glycerol-3-phosphate dehydrogenase [NAD(+)] to synthesize sn-glycerol 3-phosphate. Second, the mitochondrial outer membrane enzyme glycerol-3-phosphate acyltransferase esterifies an acyl-group to the sn-1 position of sn-glycerol 3-phosphate to form 1-acyl-sn-glycerol 3-phosphate (lysophosphatidic acid or LPA). Third, the enzyme 1-acyl-sn-glycerol-3-phosphate acyltransferase converts LPA into phosphatidic acid (PA or 1,2-diacyl-sn-glycerol 3-phosphate) by esterifying an acyl-group to the sn-2 position of the glycerol backbone. PA is then transferred to the inner mitochondrial membrane to continue cardiolipin synthesis. Fourth, magnesium-dependent phosphatidate cytidylyltransferase catalyzes the conversion of PA into CDP-diacylglycerol. Fifth, CDP-diacylglycerol--glycerol-3-phosphate 3-phosphatidyltransferase synthesizes phosphatidylglycerophosphate (PGP). Sixth, phosphatidylglycerophosphatase and protein-tyrosine phosphatase dephosphorylates PGP to form phosphatidylglycerol (PG). Last, cardiolipin synthase catalyzes the synthesis of cardiolipin by transferring a phosphatidyl group from a second CDP-diacylglycerol to PG. It requires a divalent metal cation cofactor.

Reactions:
1. NADH + Dihydroxyacetone phosphate + Hydrogen Ion => NAD + Glycerol 3-phosphate; enzyme: Glycerol-3-phosphate dehydrogenase [NAD(+)], cytoplasmic (GPD1)
2. Glycerol 3-phosphate + cis-Vaccenoyl-CoA => Coenzyme A + LPA(18:1(11Z)/0:0); enzyme: Glycerol-3-phosphate acyltransferase 1, mitochondrial (GPAM)
3. Osbondoyl-CoA + LPA(18:1(11Z)/0:0) => Coenzyme A + PA(18:1(11Z)/22:5(4Z,7Z,10Z,13Z,16Z)); enzyme: 1-acyl-sn-glycerol-3-phosphate acyltransferase epsilon (AGPAT5)
4. Cytidine triphosphate + PA(18:1(11Z)/22:5(4Z,7Z,10Z,13Z,16Z)) => CDP-DG(18:1(11Z)/22:5(4Z,7Z,10Z,13Z,16Z)) + Pyrophosphate; enzyme: Phosphatidate cytidylyltransferase 2 (CDS2); EC 2.7.7.41
5. CDP-DG(18:1(11Z)/22:5(4Z,7Z,10Z,13Z,16Z)) + Glycerol 3-phosphate => Cytidine monophosphate + PGP(18:1(11Z)/22:5(4Z,7Z,10Z,13Z,16Z)); enzyme: CDP-diacylglycerol--glycerol-3-phosphate 3-phosphatidyltransferase, mitochondrial (PGS1); EC 2.7.8.5
6. Water + PGP(18:1(11Z)/22:5(4Z,7Z,10Z,13Z,16Z)) => PG(18:1(11Z)/22:5(4Z,7Z,10Z,13Z,16Z)) + Phosphate; enzyme: Phosphatidylglycerophosphatase and protein-tyrosine phosphatase 1 (PTPMT1)
7. PG(18:1(11Z)/22:5(4Z,7Z,10Z,13Z,16Z)) + CDP-DG(20:4(5Z,8Z,11Z,14Z)/20:4(5Z,8Z,11Z,14Z)) => CL(18:1(11Z)/22:5(4Z,7Z,10Z,13Z,16Z)/20:4(5Z,8Z,11Z,14Z)/20:4(5Z,8Z,11Z,14Z)) + Cytidine monophosphate; enzyme: Cardiolipin synthase (CRLS1)

Linked pathways:
Glycolysis via Dihydroxyacetone phosphate

Proteins:
Phosphatidate cytidylyltransferase 2 (CDS2, O95674); Cardiolipin synthase (CRLS1, Q9UJA2); CDP-diacylglycerol--glycerol-3-phosphate 3-phosphatidyltransferase, mitochondrial (PGS1, Q32NB8); Glycerol-3-phosphate acyltransferase 1, mitochondrial (GPAM, Q9HCL2); Glycerol-3-phosphate dehydrogenase [NAD(+)], cytoplasmic (GPD1, P21695); Phosphatidylglycerophosphatase and protein-tyrosine phosphatase 1 (PTPMT1, Q8WUK0); 1-acyl-sn-glycerol-3-phosphate acyltransferase epsilon (AGPAT5, Q9NUQ2)

Metabolites:
CDP-DG(18:1(11Z)/22:5(4Z,7Z,10Z,13Z,16Z)); CDP-DG(20:4(5Z,8Z,11Z,14Z)/20:4(5Z,8Z,11Z,14Z)); CL(18:1(11Z)/22:5(4Z,7Z,10Z,13Z,16Z)/20:4(5Z,8Z,11Z,14Z)/20:4(5Z,8Z,11Z,14Z)); Coenzyme A; Cytidine monophosphate; Cytidine triphosphate; Dihydroxyacetone phosphate; Glycerol 3-phosphate; Hydrogen Ion; LPA(18:1(11Z)/0:0); NAD; NADH; Osbondoyl-CoA; PA(18:1(11Z)/22:5(4Z,7Z,10Z,13Z,16Z)); PG(18:1(11Z)/22:5(4Z,7Z,10Z,13Z,16Z)); PGP(18:1(11Z)/22:5(4Z,7Z,10Z,13Z,16Z)); Phosphate; Pyrophosphate; Water; cis-Vaccenoyl-CoA

References:
PMID 16678169, PMID 21173190, PMID 22409430, PMID 18238778, PMID 16460752, PMID 24549054, PMID 7772607, PMID 14702039, PMID 17974005